One subsystem of The Consensus Genome-Scale Metabolic Model of Yeast (vttresearch/Comp2GPR), a genome-scale metabolic model of Saccharomyces cerevisiae S288C: 17 reactions and 12 genes.

- D-arabinose + NAD => D-arabinono-1,4-lactone + H+ + NADH in the cytoplasm. D-arabinose 1-dehydrogenase (NAD) (EC 1.1.1.116), encoded by ARA2. PMID 17097644.
- D-arabinono-1,4-lactone + oxygen => dehydro-D-arabinono-1,4-lactone + H+ + hydrogen peroxide in the cytoplasm. D-arabinono-1,4-lactone oxidase (EC 1.1.3.37), encoded by ALO1. PMID 10508108. model.S(601,283) curated (PR #222) | rxnDirection curated (PR #227)
- H2O + S-formylglutathione => formate + glutathione + H+ in the cytoplasm. S-formylglutathione hydralase (EC 3.1.2.12), encoded by YJL068C. rxnDirection curated (PR #227)
- H2O + 2-deoxy-D-glucose 6-phosphate <=> phosphate + 2-deoxy-D-glucose in the cytoplasm. 2-Deoxy-D-glucose 6-phosphate phosphohydrolase (EC 3.1.3.68), encoded by DOG2 or DOG1. added after new annotation (PR #142)
- urea <=> H2O + Cyanamide in the cytoplasm. urea hydro-lyase (cyanamide-forming) (EC 4.2.1.69), encoded by DDI3 or DDI2. added after new annotation (PR #142)
- H2O + 4-nitrophenyl phosphate <=> H+ + phosphate + 4-nitrophenol in the cytoplasm. 4-nitrophenyl phosphate phosphohydrolase (EC 3.1.3.41), encoded by PHO13. added after new annotation (PR #142)
- ammonium + Acrylic acid <=> H2O + Acrylamide in the cytoplasm. Probable amidase (EC 3.5.1.4), encoded by AMD2. added after new annotation (PR #142)
- H2O + NAD + trans-3-Chloroallyl aldehyde <=> 2 H+ + NADH + trans-3-Chloroacrylic acid in the cytoplasm. Fatty aldehyde dehydrogenase HFD1 (EC 1.2.1.3), encoded by HFD1. added after new annotation (PR #142) | model.S(942,3664) curated (PR #222) | model.S(947,3664) curated (PR #222)
- H2O + NAD + cis-3-Chloroallyl aldehyde <=> 2 H+ + NADH + cis-3-Chloroacrylic acid in the cytoplasm. Fatty aldehyde dehydrogenase HFD1 (EC 1.2.1.3), encoded by HFD1. added after new annotation (PR #142) | model.S(942,3665) curated (PR #222) | model.S(947,3665) curated (PR #222)
- H2O + NAD + Chloroacetaldehyde <=> 2 H+ + NADH + Chloroacetic acid in the cytoplasm. Chloroacetaldehyde:NAD+ oxidoreductase (EC 1.2.1.3), encoded by HFD1. added after new annotation (PR #142) | model.S(601,3666) curated (PR #222)
- H2O + NAD + Perillyl aldehyde <=> 2 H+ + NADH + Perillic acid in the cytoplasm. Aldehyde:NAD+ oxidoreductase (EC 1.2.1.3), encoded by HFD1. added after new annotation (PR #142) | model.S(601,3667) curated (PR #222)
- H2O + methyl alpha-D-glucopyranoside <=> D-glucose + methanol in the cytoplasm. beta-glucosidase (methyl-alpha-D-glucoside) (EC 3.2.1.21), no gene assigned. added after the Biolog update (PR #149); seed:rxn09978;methyl alpha-D-glucopyranoside_C Source | MetaNetX ID curated (PR #220)
- D-arabinose + H+ + NADPH => NADP(+) + D-arabinitol in the cytoplasm. arabinose reductase (D-arabinose), no gene assigned. added after the Biolog update (PR #149); D-arabinose_C Source
- D-arabinose + NADP(+) => D-arabinono-1,4-lactone + H+ + NADPH in the cytoplasm. D-arabinose 1-dehydrogenase (NADP) (EC 1.1.1.117), encoded by ARA1.
- acetate + H+ + Hydroquinone => H2O + 4-hydroxyphenyl acetate in the cytoplasm. Carboxylic ester hydrolases (EC 3.1.1.-, 3.1.1.2), no gene assigned. metabolites observed in metabolomics data (PR #156)
- H+ + 3-oxopropanoate => acetaldehyde + CO2 in the cytoplasm. 3-oxopropanoate carboxy-lyase (EC 4.1.1.-, 4.2.1.155), no gene assigned. metabolites observed in metabolomics data (PR #156)
- ATP + D-ribulose <=> ADP + D-ribulose 5-phosphate + H+ in the cytoplasm. D-ribulokinase (EC 2.7.1.47), encoded by YDR109C. New rxns from databases curation (PR #304)

Genes: ALO1, ARA2, ARA1, YJL068C, DOG2, DOG1, DDI3, DDI2, PHO13, AMD2, HFD1, YDR109C

Subsystem: Alternate carbon metabolism